De Novo Triacylglycerol Biosynthesis TG(20:0/14:1(9Z)/18:1(11Z)) (SMP0019026, PW019901)

Organism: Homo sapiens
Category: Metabolite Pathway / Metabolic

Summary:
A triglyceride (TG, triacylglycerol, TAG, or triacylglyceride) is an ester derived from glycerol and three fatty acids. Triglycerides are the main constituents of body fat in humans and other animals, as well as vegetable fat. They are also present in the blood to enable the bidirectional transference of adipose fat and blood glucose from the liver, and are a major component of human skin oils. (Wikipedia) De novo biosynthesis of triglycerides is also known as the phosphatidic acid pathway, and it is mainly associated with the liver and adipose tissue. All membrane-localized enzymes are coloured dark green in the image. First, dihydroxyacetone phosphate (or glycerone phosphate) from glycolysis is used by the cytosolic enzyme glycerol-3-phosphate dehydrogenase [NAD(+)] to synthesize sn-glycerol 3-phosphate. Second, the mitochondrial outer membrane enzyme glycerol-3-phosphate acyltransferase esterifies an acyl-group to the sn-1 position of sn-glycerol 3-phosphate to form 1-acyl-sn-glycerol 3-phosphate (lysophosphatidic acid or LPA). The next three steps are localized to the endoplasmic reticulum membrane. The enzyme 1-acyl-sn-glycerol-3-phosphate acyltransferase converts LPA into phosphatidic acid (1,2-diacyl-sn-glycerol 3-phosphate) by esterifying an acyl-group to the sn-2 position of the glycerol backbone. Next, magnesium-dependent phosphatidate phosphatase catalyzes the conversion of phosphatidic acid into diacylglycerol. Last, the enzyme diacylglycerol O-acyltransferase synthesizes triacylglycerol from diacylglycerol and a fatty acyl-CoA.

Reactions:
1. NADH + Dihydroxyacetone phosphate + Hydrogen Ion => NAD + Glycerol 3-phosphate; catalysed by Glycerol-3-phosphate dehydrogenase [NAD(+)], cytoplasmic (GPD1)
2. Eicosanoyl-CoA + Glycerol 3-phosphate => Coenzyme A + LPA(20:0/0:0); catalysed by Glycerol-3-phosphate acyltransferase 1, mitochondrial (GPAM)
3. LPA(20:0/0:0) + Myristoleoyl-CoA => Coenzyme A + PA(20:0/14:1(9Z)); catalysed by 1-acyl-sn-glycerol-3-phosphate acyltransferase alpha (AGPAT1)
4. Water + PA(20:0/14:1(9Z)) => DG(20:0/14:1(9Z)/0:0) + Phosphate; catalysed by Phosphatidate phosphatase LPIN1 (LPIN1)
5. DG(20:0/14:1(9Z)/0:0) + cis-Vaccenoyl-CoA => Coenzyme A + TG(20:0/14:1(9Z)/18:1(11Z)); catalysed by Diacylglycerol O-acyltransferase 1 (DGAT1)

Linked pathways:
Glycolysis via Dihydroxyacetone phosphate

Proteins:
Glycerol-3-phosphate acyltransferase 1, mitochondrial (GPAM, Q9HCL2); Glycerol-3-phosphate dehydrogenase [NAD(+)], cytoplasmic (GPD1, P21695); 1-acyl-sn-glycerol-3-phosphate acyltransferase alpha (AGPAT1, Q99943); Diacylglycerol O-acyltransferase 1 (DGAT1, O75907); Phosphatidate phosphatase LPIN1 (LPIN1, Q14693)

Metabolites:
Coenzyme A; DG(20:0/14:1(9Z)/0:0); Dihydroxyacetone phosphate; Eicosanoyl-CoA; Glycerol 3-phosphate; Hydrogen Ion; LPA(20:0/0:0); Myristoleoyl-CoA; NAD; NADH; PA(20:0/14:1(9Z)); Phosphate; TG(20:0/14:1(9Z)/18:1(11Z)); Water; cis-Vaccenoyl-CoA

References:
PMID 18238778, PMID 21873652, PMID 16214399, PMID 8944226, PMID 24549054, PMID 7772607, PMID 14702039, PMID 17974005